One subsystem of AGORA2 Streptococcus agalactiae LMG 14838, a genome-scale metabolic model of Streptococcus agalactiae LMG 14838, version 2.01: 59 reactions and 32 genes.

1. R07384
   CMP + 2 proton + Plasmenylethanolamine <-> 1-Alkenyl-2-acylglycerol + CDP-ethanolamine(1-)  (cytosol)
   Genes: WP_000480026.1 or SAG0137_RS20745
   MetaNetX MNXR17268

2. CDP-glycerol polyglycerophosphate glycerophosphotransferase
   N-Acetyl-beta-D-mannosaminyl-1,4-N-acetyl-D- glucosaminyldiphosphoundecaprenol + 45 CDPglycerol <-> 45 CMP + 45 proton + Prenol-45n teichoic acid  (cytosol)
   MetaNetX MNXR28650

3. D-alanine-polyphosphoribitol ligase
   45 D-alanine + 45 ATP + Prenol-45n teichoic acid -> 45 AMP + 45 Water + 45 Diphosphate + Prenol-45n teichoic acid-alanine substituted  (cytosol)
   Genes: SAG0137_RS21530 and SAG0137_RS21520 and (dltC [WP_000351975.1] or SAG0137_RS21525) and SAG0137_RS21535
   MetaNetX MNXR28649

4. Teichoic acid D-alanine substituted export
   Peptidoglycan polymer (n-1 subunits) + Prenol-45n teichoic acid-alanine substituted <-> glycerol teichoic acid (n=45), linked, D-ala substituted + Undecaprenyl phosphate  (cytosol)
   MetaNetX MNXR28654

5. UDP-N-acetylglucosamine:undecaprenylphosphate N-acetylglucosamine -1-phosphate transferase, EC 2.7.8.33
   UDP-N-acetyl-alpha-D-glucosamine(2-) + Undecaprenyl phosphate -> UMP + Undecaprenyl diphospho N-acetyl-glucosamine  (cytosol)
   Genes: SAG0137_RS23220
   MetaNetX MNXR81467

6. Minor teichoic acid synthesis (n=30)
   Water + 30 UDP-N-acetyl-D-galactosamine(2-) + 30 UDPglucose <-> minor teichoic acid (acetylgalactosamine glucose phosphate, n=30) + 30 UDP + 30 UMP  (cytosol)
   MetaNetX MNXR84311

7. phospho-N-acetylmuramoyl-pentapeptide-transferase (gamma-glutamate), EC 2.7.8.13
   UDP-N-acetylmuramoyl-L-alanyl-gamma-D-glutamyl-L-lysyl-D-alanyl-D-alanine + Undecaprenyl phosphate -> Undecaprenyl-diphospho-N-acetylmuramoyl-L-alanyl-gamma-D-glutamyl-L-lysyl-D-alanyl-D-alanine + UMP  (cytosol)
   Genes: WP_000480026.1 or SAG0137_RS20745
   MetaNetX MNXR55822

8. UDP-N-acetylglucosamine-N-acetylmuramyl-(pentapeptide)pyrophosphoryl-undecaprenol N-acetylglucosamine transferase, EC 2.4.1.227
   Undecaprenyl-diphospho-N-acetylmuramoyl-L-alanyl-gamma-D-glutamyl-L-lysyl-D-alanyl-D-alanine + UDP-N-acetyl-alpha-D-glucosamine(2-) -> proton + Undecaprenyl-diphospho-N-acetylmuramoyl-(N-acetylglucosamine)-L-alanyl-gamma-D-glutamyl-L-lysyl-D-alanyl-D-alanine + UDP  (cytosol)
   Genes: QOR44_RS02635 [WP_000516700.1] or SAG0137_RS13135
   MetaNetX MNXR55984

9. glutamine synthetase (uaaGgla), EC 6.3.1.2
   ATP + Ammonium + Undecaprenyl-diphospho-N-acetylmuramoyl-(N-acetylglucosamine)-L-alanyl-gamma-D-glutamyl-L-lysyl-D-alanyl-D-alanine -> ADP + proton + hydrogenphosphate + Undecaprenyl-diphospho-N-acetylmuramoyl-(N-acetylglucosamine)-L-alanyl-D-isoglutaminyl-L-lysyl-D-alanyl-D-alanine  (cytosol)
   Genes: SAG0137_RS21400
   MetaNetX MNXR83020

10. phospho-N-acetylmuramoyl-pentapeptide-transferase (meso-2,6-diaminopimelate), EC 2.7.8.13
   Undecaprenyl phosphate + UDP-N-acetylmuramoyl-L-alanyl-D-glutamyl-meso-2,6-diaminopimeloyl-D-alanyl-D-alanine -> Undecaprenyl-diphospho-N-acetylmuramoyl-L-alanyl-D-glutamyl-meso-2,6-diaminopimeloyl-D-alanyl-D-alanine + UMP  (cytosol)
   Genes: WP_000480026.1 or SAG0137_RS20745
   MetaNetX MNXR4101

11. UDP-N-acetylglucosamine-N-acetylmuramyl-(pentapeptide)pyrophosphoryl-undecaprenol N-acetylglucosamine transferase, EC 2.4.1.227
   UDP-N-acetyl-alpha-D-glucosamine(2-) + Undecaprenyl-diphospho-N-acetylmuramoyl-L-alanyl-D-glutamyl-meso-2,6-diaminopimeloyl-D-alanyl-D-alanine -> proton + Undecaprenyl-diphospho-N-acetylmuramoyl-(N-acetylglucosamine)-L-ala-D-glu-meso-2,6-diaminopimeloyl-D-ala-D-ala + UDP  (cytosol)
   Genes: SAG0137_RS13135 or QOR44_RS02635 [WP_000516700.1]
   MetaNetX MNXR55985

12. glutamine synthetase (uaagmda), EC 6.3.1.2
   ATP + Ammonium + Undecaprenyl-diphospho-N-acetylmuramoyl-(N-acetylglucosamine)-L-ala-D-glu-meso-2,6-diaminopimeloyl-D-ala-D-ala -> ADP + proton + hydrogenphosphate + Undecaprenyl-diphospho-N-acetylmuramoyl-(N-acetylglucosamine)-L-alanyl-D-glutaminyl-meso-2,6-diaminopimeloyl-D-alanyl-D-alanine  (cytosol)
   Genes: SAG0137_RS21400
   MetaNetX MNXR83021

13. Peptidoglycan subunit synthesis
   Peptidoglycan polymer (n-1 subunits) + proton + Undecaprenyl-diphospho-N-acetylmuramoyl-(N-acetylglucosamine)-L-ala-D-glu-meso-2,6-diaminopimeloyl-D-ala-D-ala -> Peptidoglycan polymer (n subunits) + Carbon dioxide + Undecaprenyl diphosphate  (cytosol)
   Genes: SAG0137_RS22945 or SAG0137_RS20795 or SAG0137_RS21035
   MetaNetX MNXR67415

14. undecaprenyl-diphosphatase, EC 3.6.1.27
   Water + Undecaprenyl diphosphate -> proton + hydrogenphosphate + Undecaprenyl phosphate  (cytosol)
   Genes: SAG0137_RS23210 or WP_000905327.1
   MetaNetX MNXR55989

15. Teichoic acid glucose substituted export
   Peptidoglycan polymer (n-1 subunits) + Prenol-45n teichoic acid-glucose substituted <-> glycerol teichoic acid (n=45), linked, glucose substituted + Undecaprenyl phosphate  (cytosol)
   MetaNetX MNXR28653

16. Teichoic acid unsubstituted export
   Peptidoglycan polymer (n-1 subunits) + Prenol-45n teichoic acid <-> glycerol teichoic acid (n=45), linked, unsubstituted + Undecaprenyl phosphate  (cytosol)
   MetaNetX MNXR28652

17. Polyglycerol-phosphate alpha-glucosyltransferase
   Prenol-45n teichoic acid + 45 UDPglucose <-> 45 proton + Prenol-45n teichoic acid-glucose substituted + 45 UDP  (cytosol)
   MetaNetX MNXR80491

18. glucosamine-1-phosphate N-acetyltransferase, EC 2.3.1.157
   Acetyl-CoA + D-Glucosamine 1-phosphate -> N-Acetyl-D-glucosamine 1-phosphate + Coenzyme A + proton  (cytosol)
   Genes: SAG0137_RS16120 and SAG0137_RS16120
   MetaNetX MNXR2417

19. glutamine synthetase (uaaAgld), EC 6.3.1.2
   ATP + Ammonium + Undecaprenyl-diphospho-N-acetylmuramoyl-(N-acetylglucosamine)-L-alanyl-D-glutamyl-L-lysyl-D-alanyl-D-alanine -> ADP + proton + hydrogenphosphate + Undecaprenyl-diphospho-N-acetylmuramoyl-(N-acetylglucosamine)-L-alanyl-D-glutaminyl-L-lysyl-D-alanyl-D-alanine  (cytosol)
   Genes: SAG0137_RS21400
   MetaNetX MNXR83019

20. Hexadecanoyl(palmitoyl)-glycerol-3-phosphate O-acyltransferase
   Glycerol 3-phosphate + fa6coa,Iso-C16:0 CoA Isohexadecanoyl-CoA <-> 1-hexadecanoyl-sn-glycerol 3-phosphate + Coenzyme A  (cytosol)
   Genes: WP_001021319.1 or (SAG0137_RS23425 and SAG0137_RS18240)
   MetaNetX MNXR80496

21. isoheptadecanoyl-UDP-glucosyltransferase (monoglucosyl)
   1,2-Diisoheptadecanoyl-sn-glycerol + UDPglucose <-> proton + Monoglucosyl-1,2 diisoheptadecanoylglycerol + UDP  (cytosol)
   MetaNetX MNXR80528

22. isoheptadecanoyl-UDP-glucosyltransferase (diglucosyl)
   Monoglucosyl-1,2 diisoheptadecanoylglycerol + UDPglucose <-> Diglucosyl-1,2 diisoheptadecanoylglycerol + proton + UDP  (cytosol)
   MetaNetX MNXR80519

23. isoheptadecanoyl-lipoteichoic acid synthesis (n=24), linked, unsubstituted, EC 2.7.8.12
   24 CDPglycerol + Diglucosyl-1,2 diisoheptadecanoylglycerol <-> 24 CMP + 24 proton + Isoheptadecanoyllipoteichoic acid (n=24), linked, unsubstituted  (cytosol)
   MetaNetX MNXR28749

24. Isoheptadecanoyl-lipoteichoic acid synthesis n=24 linked glucose substituted
   Isoheptadecanoyllipoteichoic acid (n=24), linked, unsubstituted + 24 UDPglucose <-> 24 proton + Isoheptadecanoyllipoteichoic acid (n=24), linked, glucose substituted + 24 UDP  (cytosol)
   MetaNetX MNXR80537

25. Isoheptadecanoyl-lipoteichoic acid synthesis n=24 unlinked D-alanine substituted
   24 D-alanine + 24 ATP + Isoheptadecanoyllipoteichoic acid (n=24), linked, unsubstituted -> 24 AMP + 24 Water + Isoheptadecanoyllipoteichoic acid (n=24), linked, D-alanine substituted + 24 Diphosphate  (cytosol)
   Genes: SAG0137_RS21520
   MetaNetX MNXR28776

26. isoheptadecanoyl-lipoteichoic acid synthesis (n=24), linked, N-acetylglucosamine substituted, EC 2.7.8.-
   Isoheptadecanoyllipoteichoic acid (n=24), linked, unsubstituted + 24 UDP-N-acetyl-alpha-D-glucosamine(2-) <-> 24 proton + Isoheptadecanoyllipoteichoic acid (n=24), linked, N-acetyl-D-glucosamine + 24 UDP  (cytosol)
   Genes: SAG0137_RS23220
   MetaNetX MNXR67457

27. phosphoglucosamine mutase, EC 5.4.2.10
   D-Glucosamine 1-phosphate <-> D-Glucosamine 6-phosphate  (cytosol)
   Genes: glmM [WP_000521427.1] or SAG0137_RS19375
   MetaNetX MNXR4183

28. Stearoyl-glycerol-3-phosphate O-acyltransferase
   Glycerol 3-phosphate + Stearoyl-CoA (n-C18:0CoA) -> 1-octadecanoyl-sn-glycerol 3-phosphate + Coenzyme A  (cytosol)
   Genes: WP_001021319.1 or (SAG0137_RS18240 and SAG0137_RS23425)
   MetaNetX MNXR92341

29. Stearoyl-UDP-glucosyltransferase monoglucosyl
   1,2-Diacyl-sn-glycerol (dioctadecanoyl, n-C18:0) + UDPglucose -> proton + Monoglucosyl-1,2 distearoylglycerol + UDP  (cytosol)
   MetaNetX MNXR94335

30. Stearoyl-UDP-glucosyltransferase diglucosyl
   Monoglucosyl-1,2 distearoylglycerol + UDPglucose -> Diglucosyl-1,2 distearoylglycerol + proton + UDP  (cytosol)
   MetaNetX MNXR80518

31. stearoyl-lipoteichoic acid synthesis (n=24), linked, unsubstituted, EC 2.7.8.12
   24 CDPglycerol + Diglucosyl-1,2 distearoylglycerol <-> 24 CMP + 24 proton + Stearoyllipoteichoic acid (n=24), linked, unsubstituted  (cytosol)
   MetaNetX MNXR28748

32. Stearoyl-lipoteichoic acsd synthesis n=24 linked glucose substituted
   Stearoyllipoteichoic acid (n=24), linked, unsubstituted + 24 UDPglucose <-> 24 proton + Stearoyllipoteichoic acid (n=24), linked, glucose substituted + 24 UDP  (cytosol)
   MetaNetX MNXR80536

33. Stearoyl-lipoteichoic acid synthesis n=24 unlinked D-alanine substituted
   24 D-alanine + 24 ATP + Stearoyllipoteichoic acid (n=24), linked, unsubstituted -> 24 AMP + 24 Water + 24 Diphosphate + Stearoyllipoteichoic acid (n=24), linked, D-alanine substituted  (cytosol)
   Genes: SAG0137_RS21520
   MetaNetX MNXR28775

34. stearoyl-lipoteichoic acid synthesis (n=24), linked, N-acetylglucosamine substituted, EC 2.7.8.-
   Stearoyllipoteichoic acid (n=24), linked, unsubstituted + 24 UDP-N-acetyl-alpha-D-glucosamine(2-) <-> 24 proton + Stearoyllipoteichoic acid (n=24), linked, N-acetyl-D-glucosamine + 24 UDP  (cytosol)
   Genes: SAG0137_RS23220
   MetaNetX MNXR67456

35. Tetradecanoyl-CoA(myristoyl)-glycerol-3-phosphate O-acyltransferase
   Glycerol 3-phosphate + Tetradecanoyl-CoA (n-C14:0CoA) <-> 1-tetradecanoyl-sn-glycerol 3-phosphate + Coenzyme A  (cytosol)
   Genes: WP_001021319.1 or (SAG0137_RS18240 and SAG0137_RS23425)
   MetaNetX MNXR28660

36. DTDP-4-Dehydrorhamnose 3, 5-Epimerase, EC 5.1.3.13
   dTDP-4-dehydro-6-deoxy-alpha-D-glucose(2-) -> dTDP-4-dehydro-6-deoxy-L-mannose(2-)  (cytosol)
   Genes: WP_000139163.1 or SAG0137_RS17685
   MetaNetX MNXR74752

37. anteisoheptadecanoyl-lipoteichoic acid synthesis (n=24), linked, unsubstituted, EC 2.7.8.12
   24 CDPglycerol + Diglucosyl-1,2 dianteisoheptadecanoylglycerol <-> Anteisoheptadecanoyllipoteichoic acid (n=24), linked, unsubstituted + 24 CMP + 24 proton  (cytosol)
   MetaNetX MNXR28750

38. Anteisoheptadecanoyl-lipoteichoic acid synthesis n=24 linked glucose substituted
   Anteisoheptadecanoyllipoteichoic acid (n=24), linked, unsubstituted + 24 UDPglucose <-> Anteisoheptadecanoyllipoteichoic acid (n=24), linked, glucose substituted + 24 proton + 24 UDP  (cytosol)
   MetaNetX MNXR80538

39. Anteisoheptadecanoyl-lipoteichoic acid synthesis n=24 unlinked D-alanine substituted
   Anteisoheptadecanoyllipoteichoic acid (n=24), linked, unsubstituted + 24 D-alanine + 24 ATP -> Anteisoheptadecanoyllipoteichoic acid (n=24), linked, D-alanine substituted + 24 AMP + 24 Water + 24 Diphosphate  (cytosol)
   Genes: SAG0137_RS21520
   MetaNetX MNXR28777

40. anteisoheptadecanoyl-lipoteichoic acid synthesis (n=24), linked, N-acetylglucosamine substituted, EC 2.7.8.-
   Anteisoheptadecanoyllipoteichoic acid (n=24), linked, unsubstituted + 24 UDP-N-acetyl-alpha-D-glucosamine(2-) <-> Anteisoheptadecanoyllipoteichoic acid (n=24), linked, N-acetyl-D-glucosamine + 24 proton + 24 UDP  (cytosol)
   Genes: SAG0137_RS23220
   MetaNetX MNXR67458

41. Myristoyl-lipoteichoic acid synthesis n=24 unlinked D-alanine substituted
   24 D-alanine + 24 ATP + Myristoyllipoteichoic acid (n=24), linked, unsubstituted -> 24 AMP + 24 Water + Myristoyllipoteichoic acid (n=24), linked, D-alanine substituted + 24 Diphosphate  (cytosol)
   Genes: SAG0137_RS21520
   MetaNetX MNXR94336

42. Palmitoyl-lipoteichoic acid synthesis n=24 unlinked D-alanine substituted
   24 D-alanine + 24 ATP + Palmitoyllipoteichoic acid (n=24), linked, unsubstituted -> 24 AMP + 24 Water + Palmitoyllipoteichoic acid (n=24), linked, D-alanine substituted + 24 Diphosphate  (cytosol)
   Genes: SAG0137_RS21520
   MetaNetX MNXR28773

43. Anteisopentadecanoyl-lipoteichoic acid synthesis n=24 unlinked D-alanine substituted
   Anteisopentadecanoyllipoteichoic acid (n=24), linked, unsubstituted + 24 D-alanine + 24 ATP -> Anteisopentadecanoyllipoteichoic acid (n=24), linked, D-alanine substituted + 24 AMP + 24 Water + 24 Diphosphate  (cytosol)
   Genes: SAG0137_RS21520
   MetaNetX MNXR80543

44. Isotetradecanoyl-lipoteichoic acid synthesis n=24 unlinked D-alanine substituted
   24 D-alanine + 24 ATP + Isotetradecanoyllipoteichoic acid (n=24), linked, unsubstituted -> 24 AMP + 24 Water + Isotetradecanoyllipoteichoic acid (n=24), linked, D-alanine substituted + 24 Diphosphate  (cytosol)
   Genes: SAG0137_RS21520
   MetaNetX MNXR28778

45. Isopentadecanoyl-lipoteichoic acid synthesis n=24 unlinked D-alanine substituted
   24 D-alanine + 24 ATP + Isopentadecanoyllipoteichoic acid (n=24), linked, unsubstituted -> 24 AMP + 24 Water + Isopentadecanoyllipoteichoic acid (n=24), linked, D-alanine substituted + 24 Diphosphate  (cytosol)
   Genes: SAG0137_RS21520
   MetaNetX MNXR28779

46. Isohexadecanoyl-lipoteichoic acid synthesis n=24 unlinked D-alanine substituted
   24 D-alanine + 24 ATP + Isohexadecanoyllipoteichoic acid (n=24), linked, unsubstituted -> 24 AMP + 24 Water + Isohexadecanoyllipoteichoic acid (n=24), linked, D-alanine substituted + 24 Diphosphate  (cytosol)
   Genes: SAG0137_RS21520
   MetaNetX MNXR28781

47. myristoyl-lipoteichoic acid synthesis (n=24), linked, N-acetylglucosamine substituted, EC 2.7.8.-
   Myristoyllipoteichoic acid (n=24), linked, unsubstituted + 24 UDP-N-acetyl-alpha-D-glucosamine(2-) <-> 24 proton + Myristoyllipoteichoic acid (n=24), linked, N-acetyl-D-glucosamine + 24 UDP  (cytosol)
   Genes: SAG0137_RS23220
   MetaNetX MNXR67455

48. palmitoyl-lipoteichoic acid synthesis (n=24), linked, N-acetylglucosamine substituted, EC 2.7.8.-
   Palmitoyllipoteichoic acid (n=24), linked, unsubstituted + 24 UDP-N-acetyl-alpha-D-glucosamine(2-) <-> 24 proton + Palmitoyllipoteichoic acid (n=24), linked, N-acetyl-D-glucosamine + 24 UDP  (cytosol)
   Genes: SAG0137_RS23220
   MetaNetX MNXR67454

49. anteisopentadecanoyl-lipoteichoic acid synthesis (n=24), linked, N-acetylglucosamine substituted, EC 2.7.8.-
   Anteisopentadecanoyllipoteichoic acid (n=24), linked, unsubstituted + 24 UDP-N-acetyl-alpha-D-glucosamine(2-) <-> Anteisopentadecanoyllipoteichoic acid (n=24), linked, N-acetyl-D-glucosamine + 24 proton + 24 UDP  (cytosol)
   Genes: SAG0137_RS23220
   MetaNetX MNXR67461

50. isotetradecanoyl-lipoteichoic acid synthesis (n=24), linked, N-acetylglucosamine substituted, EC 2.7.8.-
   Isotetradecanoyllipoteichoic acid (n=24), linked, unsubstituted + 24 UDP-N-acetyl-alpha-D-glucosamine(2-) <-> 24 proton + Isotetradecanoyllipoteichoic acid (n=24), linked, N-acetyl-D-glucosamine + 24 UDP  (cytosol)
   Genes: SAG0137_RS23220
   MetaNetX MNXR67459

51. isopentadecanoyl-lipoteichoic acid synthesis (n=24), linked, N-acetylglucosamine substituted, EC 2.7.8.-
   Isopentadecanoyllipoteichoic acid (n=24), linked, unsubstituted + 24 UDP-N-acetyl-alpha-D-glucosamine(2-) <-> 24 proton + Isopentadecanoyllipoteichoic acid (n=24), linked, N-acetyl-D-glucosamine + 24 UDP  (cytosol)
   Genes: SAG0137_RS23220
   MetaNetX MNXR67460

52. isohexadecanoyl-lipoteichoic acid synthesis (n=24), linked, N-acetylglucosamine substituted, EC 2.7.8.-
   Isohexadecanoyllipoteichoic acid (n=24), linked, unsubstituted + 24 UDP-N-acetyl-alpha-D-glucosamine(2-) <-> 24 proton + Isohexadecanoyllipoteichoic acid (n=24), linked, N-acetyl-D-glucosamine + 24 UDP  (cytosol)
   Genes: SAG0137_RS23220
   MetaNetX MNXR67462

53. UDP-N-acetylenolpyruvoylglucosamine reductase, EC 1.1.1.158
   proton + Nicotinamide adenine dinucleotide phosphate - reduced + UDP-N-acetyl-3-O-(1-carboxyvinyl)-D-glucosamine -> Nicotinamide adenine dinucleotide phosphate + UDP-N-acetylmuramate  (cytosol)
   Genes: murB [WP_000598027.1] or SAG0137_RS23670
   MetaNetX MNXR55988

54. UDP-N-acetylmuramoyl-L-alanine synthetase, EC 6.3.2.8
   L-alanine + ATP + UDP-N-acetylmuramate -> ADP + proton + hydrogenphosphate + UDP-N-acetylmuramoyl-L-alanine  (cytosol)
   Genes: SAG0137_RS15775
   MetaNetX MNXR55986

55. UDP-N-acetylmuramoyl-L-alanyl-D-glutamate synthetase, EC 6.3.2.9
   ATP + D-Glutamate + UDP-N-acetylmuramoyl-L-alanine -> ADP + proton + hydrogenphosphate + UDP-N-acetylmuramoyl-L-alanyl-D-glutamate  (cytosol)
   Genes: SAG0137_RS13130 or WP_000849675.1
   MetaNetX MNXR5205

56. UDP-N-acetylmuramoyl-L-alanyl-D-glutamate:L-lysine ligase
   ATP + L-lysine + UDP-N-acetylmuramoyl-L-alanyl-D-glutamate <-> ADP + proton + hydrogenphosphate + UDP-N-acetylmuramoyl-L-alanyl-alpha-D-glutamyl-L-lysine  (cytosol)
   Genes: SAG0137_RS18090 or WP_000412413.1

57. UDP-N-acetylmuramoyl-L-alanyl-D-glutamyl-meso-2,6-diaminopimelate synthetase, EC 6.3.2.13
   meso-2,6-Diaminoheptanedioate + ATP + UDP-N-acetylmuramoyl-L-alanyl-D-glutamate -> ADP + proton + hydrogenphosphate + UDP-N-acetylmuramoyl-L-alanyl-D-gamma-glutamyl-meso-2,6-diaminopimelate  (cytosol)
   MetaNetX MNXR5186

58. UDP-N-acetylmuramoyl-L-alanyl-D-glutamyl-meso-2,6-diaminopimeloyl-D-alanyl-D-alanine synthetase, EC 6.3.2.15
   D-Alanyl-D-alanine + ATP + UDP-N-acetylmuramoyl-L-alanyl-D-gamma-glutamyl-meso-2,6-diaminopimelate -> ADP + proton + hydrogenphosphate + UDP-N-acetylmuramoyl-L-alanyl-D-glutamyl-meso-2,6-diaminopimeloyl-D-alanyl-D-alanine  (cytosol)
   MetaNetX MNXR5251

59. Undecaprenyl diphosphate synthase, EC 2.5.1.31
   Farnesyl diphosphate + 8 Isopentenyl diphosphate -> 8 Diphosphate + Undecaprenyl diphosphate  (cytosol)
   Genes: SAG0137_RS21890
   MetaNetX MNXR55990

Subsystem: Cell wall biosynthesis